One subsystem of EMBL GEMs Staphylococcus hominis subsp hominis C80, a genome-scale metabolic model of Staphylococcus hominis subsp hominis C80: 8 reactions.
The model file names no subsystems; reactions are grouped by the subsystem or pathway that their identifiers have in BiGG, VMH, KEGG or MetaCyc, so a group may be only a fragment of its pathway.

1. Ketogluconate transport via diffusion  extracellular to periplasm
   2-Dehydro-D-gluconate [extracellular space] <-> 2-Dehydro-D-gluconate [periplasm]

2. 3OXOADPt LPAREN ex RPAREN
   3-Oxoadipate [extracellular space] <-> 3-Oxoadipate [periplasm]

3. Adenosine transport via diffusion (extracellular to periplasm)
   Adenosine [extracellular space] <-> Adenosine [periplasm]

4. Catechol transport via diffusion  extracellular to periplasm
   Catechol [extracellular space] <-> Catechol [periplasm]

5. Ferrichrome transport via ton system (extracellular)
   Ferrichrome [extracellular space] + H+ [periplasm] -> H+ [cytosol] + Ferrichrome [periplasm]

6. Ferrioxamine E fe transport via diffusion extracellular to periplasm
   Ferrioxamine-E-fe [extracellular space] <-> Ferrioxamine-E-fe [periplasm]

7. KDO(2)-lipid IV A transport via vector (periplasm to extracellular)
   KDO(2)-lipid IV(A) [periplasm] -> KDO(2)-lipid IV(A) [extracellular space]

8. Uridine transport via diffusion (extracellular to periplasm)
   Uridine [extracellular space] <-> Uridine [periplasm]

Subsystem: Transport, Outer Membrane